AGORA2 Bacillus cereus Rock4 18: genome-scale metabolic model of Bacillus cereus Rock4 18 (version 2.01)
AGORA2 reconstructs the metabolism of human-associated microbes: drafts from KBase/ModelSEED refined with the DEMETER pipeline (Heinken et al. 2023, PMID 36658342).

The model has 2017 reactions, 1861 metabolites and 1828 genes. Metabolites by compartment: cytosol 1677, extracellular space 184.

Subsystems (reactions, genes):
- Glycerophospholipid metabolism: 203, 89
- Exchange/demand reaction: 203, 134
- Transport, extracellular: 189, 244
- Fatty acid synthesis: 127, 33
- Cell wall biosynthesis: 80, 62
- Nucleotide interconversion: 78, 81
- Arginine and proline metabolism: 50, 84
- Valine, leucine, and isoleucine metabolism: 46, 64
- Xenobiotics metabolism: 41, 51
- Methionine and cysteine metabolism: 40, 79
- Glycolysis/gluconeogenesis: 36, 67
- Flavonoid, isoflavonoid, and polyphenol metabolism: 34, 22
- Reactions with no subsystem: 30, 74
- Folate metabolism: 29, 42
- Ubiquinone and other terpenoid-quinone biosynthesis: 26, 17
- Glycine, serine, alanine, and threonine metabolism: 26, 43
- Citric acid cycle: 25, 31
- Pyruvate metabolism: 23, 49
- Starch and sucrose metabolism: 23, 21
- Pentose phosphate pathway: 23, 37
- Pyrimidine catabolism: 21, 34
- Histidine metabolism: 21, 39
- Pyrimidine synthesis: 21, 21
- Biotin metabolism: 20, 16
- Peptide metabolism: 19, 10
- Miscellaneous: 19, 49
- Thiamine metabolism: 19, 28
- Tryptophan metabolism: 18, 43
- NAD metabolism: 18, 31
- Terpenoid backbone biosynthesis: 18, 21
- Phenylalanine metabolism: 18, 38
- Purine catabolism: 16, 37
- Glutamate metabolism: 16, 31
- Fructose and mannose metabolism: 16, 32
- Alanine and aspartate metabolism: 16, 36
- Lysine metabolism: 15, 34
- Propanoate metabolism: 15, 39
- Pentose and glucuronate interconversions: 15, 27
- Fatty acid oxidation: 15, 28
- Aminosugar metabolism: 15, 32
- Glyoxylate and dicarboxylate metabolism: 14, 26
- Butanoate metabolism: 14, 26
- Vitamin B2 metabolism: 13, 17
- CoA synthesis: 12, 15
- Inositol phosphate metabolism: 12, 10
- Vitamin B12 metabolism: 12, 10
- Sulfur metabolism: 12, 27
- Purine synthesis: 11, 13
- Beta-alanine metabolism: 10, 25
- Urea cycle: 10, 19
- Heme synthesis: 10, 16
- Tyrosine metabolism: 9, 36
- Nucleotide sugar metabolism: 9, 13
- Glutathione metabolism: 9, 15
- Vitamin B6 metabolism: 8, 10
- Drug metabolism: 8, 8
- Galactose metabolism: 8, 24
- Ascorbate and aldarate metabolism: 7, 7
- Aminobenzoate degradation: 6, 17
- Sphingolipid metabolism: 6, 11
- Plant polysaccharide degradation: 5, 4
- N-glycan degradation: 5, 6
- Tetrahydrobiopterin metabolism: 5, 8
- Cholesterol metabolism: 5, 8
- O-glycan degradation: 5, 3
- Unassigned: 5, 10
- Caffeine metabolism: 4, 1
- Steroid metabolism: 4, 5
- Nucleotide salvage pathway: 4, 7
- Phenylpropanoid biosynthesis: 4, 2
- Squalene and cholesterol synthesis: 4, 8
- Vitamin A metabolism: 4, 10
- Selenoamino acid metabolism: 4, 20
- Benzoate degradation: 3, 3
- Zeatin biosynthesis: 3, 3
- Fluorobenzoate degradation: 3, 1
- Biosynthesis of 12-, 14- and 16-membered macrolides: 3, 2
- Methane metabolism: 3, 3
- Bile acid metabolism: 3, 22
- Geraniol degradation: 3, 8
- Lipopolysaccharide biosynthesis: 3, 5
- Nitrogen metabolism: 3, 3
- Fatty acid biosynthesis: 3, 2
- Isoquinoline alkaloid biosynthesis: 3, 3
- ROS detoxification: 3, 22
- D-Arginine and D-ornithine metabolism: 2, 2
- Toluene degradation: 2, 3
- Carbon fixation pathways in prokaryotes: 2, 8
- Tropane, piperidine and pyridine alkaloid biosynthesis: 2, 2
- Atrazine degradation: 2, 4
- Oxidative phosphorylation: 2, 6
- tRNA Charging: 2, 3
- Biosynthesis of siderophore group nonribosomal peptides: 2, 16
- Taurine and hypotaurine metabolism: 2, 6
- Histone phosphorylation: 2, 6
- Limonene and pinene degradation: 2, 4
- Naphthalene degradation: 2, 4
- Bile acid synthesis: 2, 9
- Others: 2, 4
- Glycine, serine and threonine metabolism: 1, 1
- Phosphonate and phosphinate metabolism: 1, 1
- Indole alkaloid biosynthesis: 1, 2
- C5-branched dibasic acid metabolism: 1, 1
- Nicotine degradation: 1, 1
- Glycosphingolipid metabolism: 1, 3
- Arachidonic acid metabolism: 1, 1
- Primary amine metabolism: 1, 3
- Cyanoamino acid metabolism: 1, 6
- Aminophosphonate metabolism: 1, 2
- Lipoate metabolism: 1, 1
- Carbon fixation in photosynthetic organisms: 1, 1